A KEGG organism pathway
Organism: Escherichia coli O111:H- 11128 (EHEC) (Prokaryotes > Bacteria > Enterobacteria > Escherichia)
Genes are placed on KEGG's reference pathway by orthology. The organism may not use every step.

Reactions
  D-Glucose 1-phosphate => dTDP-glucose. dTTP + D-Glucose 1-phosphate <=> Diphosphate + dTDP-glucose (R02328, EC 2.7.7.24). Catalysed by glucose-1-phosphate thymidylyltransferase: rffH (ECO111_4615).
  dTDP-glucose => dTDP-4-oxo-6-deoxy-D-glucose. dTDP-glucose <=> dTDP-4-oxo-6-deoxy-D-glucose + H2O (R06513, EC 4.2.1.46). Catalysed by dTDP-glucose 4,6-dehydratase: rffG (ECO111_4614).

The pathway described above: Acarbose and validamycin biosynthesis - Escherichia coli O111:H- 11128 (EHEC)
KEGG pathway eoi00525
Class: Metabolism > Biosynthesis of other secondary metabolites
